BiGGr 562_48252: Reactions with no subsystem (part 1 of 5)
Organism: Escherichia coli (genome 562.48252)
578 reactions and 251 genes.

1. Glycogen synthase (ADPGlc) (__Ecoli_panGEMs__GLCS1)
   ADP alpha-D-glucoside(2-) -> ADP(3-) + Glycogen + hydron  (cytosol)
   Genes: JPFDGIID_00321

2. Glycogen phosphorylase (__Ecoli_panGEMs__GLCP)
   Glycogen + phosphate -> D-glucopyranose 1-phosphate(2-)  (cytosol)
   Genes: JPFDGIID_00322 or JPFDGIID_00335

3. Maltodextrin phosphorylase (maltoheptaose) (__Ecoli_panGEMs__MLTP3)
   Maltoheptaose + phosphate <-> D-glucopyranose 1-phosphate(2-) + Maltohexaose  (cytosol)
   Genes: JPFDGIID_00335

4. Maltodextrin phosphorylase (maltohexaose) (__Ecoli_panGEMs__MLTP2)
   Maltohexaose + phosphate <-> D-glucopyranose 1-phosphate(2-) + Maltopentaose  (cytosol)
   Genes: JPFDGIID_00335

5. Maltodextrin glucosidase (maltopentaose) (__Ecoli_panGEMs__MLTG3)
   H2O + Maltopentaose -> D-glucopyranose + Maltotetraose  (cytosol)
   Genes: JPFDGIID_03521

6. Maltodextrin glucosidase (maltotetraose) (__Ecoli_panGEMs__MLTG2)
   H2O + Maltotetraose -> D-glucopyranose + Maltotriose  (cytosol)
   Genes: JPFDGIID_03521

7. Maltodextrin glucosidase (maltotriose) (__Ecoli_panGEMs__MLTG1)
   H2O + Maltotriose -> D-glucopyranose + maltose  (cytosol)
   Genes: JPFDGIID_03521

8. Amylomaltase (maltopentaose) (__Ecoli_panGEMs__AMALT3)
   maltose + Maltopentaose -> D-glucopyranose + Maltohexaose  (cytosol)
   Genes: JPFDGIID_00336

9. Maltodextrin glucosidase (maltohexaose) (__Ecoli_panGEMs__MLTG4)
   H2O + Maltohexaose -> D-glucopyranose + Maltopentaose  (cytosol)
   Genes: JPFDGIID_03521

10. Maltodextrin phosphorylase (maltopentaose) (__Ecoli_panGEMs__MLTP1)
   Maltopentaose + phosphate <-> D-glucopyranose 1-phosphate(2-) + Maltotetraose  (cytosol)
   Genes: JPFDGIID_00335

11. Amylomaltase (maltotetraose) (__Ecoli_panGEMs__AMALT2)
   maltose + Maltotetraose -> D-glucopyranose + Maltopentaose  (cytosol)
   Genes: JPFDGIID_00336

12. Amylomaltase (maltohexaose) (__Ecoli_panGEMs__AMALT4)
   maltose + Maltohexaose -> D-glucopyranose + Maltoheptaose  (cytosol)
   Genes: JPFDGIID_00336

13. Maltodextrin glucosidase (maltoheptaose) (__Ecoli_panGEMs__MLTG5)
   H2O + Maltoheptaose -> D-glucopyranose + Maltohexaose  (cytosol)
   Genes: JPFDGIID_03521

14. Amylomaltase (maltotriose) (__Ecoli_panGEMs__AMALT1)
   maltose + Maltotriose -> D-glucopyranose + Maltotetraose  (cytosol)
   Genes: JPFDGIID_00336

15. 1,4-alpha-glucan branching enzyme (glycogen -> bglycogen) (__Ecoli_panGEMs__GLBRAN2)
   Glycogen -> Branching glycogen  (cytosol)
   Genes: JPFDGIID_00318

16. Glycogen phosphorylase (__Ecoli_panGEMs__GLCP2)
   Branching glycogen + phosphate -> D-glucopyranose 1-phosphate(2-)  (cytosol)
   Genes: JPFDGIID_00335 or JPFDGIID_00322

17. 1,4-alpha-glucan branching enzyme (glycogen -> bglycogen) (__Ecoli_panGEMs__GLBRAN2:2)
   Branching glycogen -> Glycogen  (cytosol)
   Genes: JPFDGIID_00319

18. Biomass reaction (__Ecoli_panGEMs__BIOMASS_Ec_iML1515_WT_75p37M)
   0.000223 (6R)-10-formyltetrahydrofolate(2-) [cytosol] + 0.000223 2-demethylmenaquinol-8 [cytosol] + 2.5e-05 di-mu-sulfido-diiron(2+) [cytosol] + 0.000248 tetra-mu3-sulfido-tetrairon(2+) [cytosol] + 0.000223 5-Methyltetrahydrofolate [cytosol] + 0.000279 acetyl-CoA(4-) [cytosol] + 0.000223 cobamamide [cytosol] + 0.499149 L-alanine [cytosol] + 0.000223 (S)-S-adenosyl-L-methionine [cytosol] + 0.28742 L-argininium(1+) [cytosol] + 0.234232 L-asparagine [cytosol] + 0.234232 L-aspartate(1-) [cytosol] + 75.5522 ATP(4-) [cytosol] + 2e-06 biotinate [cytosol] + 0.004952 calcium(2+) [cytosol] + 0.000223 chorismate(2-) [cytosol] + 0.004952 chloride [cytosol] + 0.002944 Cardiolipin (tetrahexadecanoyl, n-C16:0) [periplasm] + 0.00229 Cardiolipin (tetrahexadec-9-enoyl, n-C16:1) [periplasm] + 0.00118 Cardiolipin (tetraoctadec-11-enoyl, n-C18:1) [periplasm] + 0.000168 coenzyme A(4-) [cytosol] + 2.4e-05 cobalt(2+) [cytosol] + 0.008151 Core oligosaccharide lipid A [extracellular space] + 0.129799 CTP(4-) [cytosol] + 0.000674 copper(2+) [cytosol] + 0.088988 L-cysteine zwitterion [cytosol] + 0.024805 dATP(4-) [cytosol] + 0.025612 dCTP(4-) [cytosol] + 0.025612 dGTP(4-) [cytosol] + 0.024805 dTTP(4-) [cytosol] + 0.000223 enterobactin [cytosol] + 0.000223 FAD [cytosol] + 0.006388 iron(2+) [cytosol] + 0.007428 iron(3+) [cytosol] + 0.255712 L-glutamine [cytosol] + 0.255712 L-glutamate(1-) [cytosol] + 0.595297 glycine [cytosol] + 0.154187 Glycogen [cytosol] + 0.000223 glutathionate(1-) [cytosol] + 0.209121 GTP(4-) [cytosol] + 70.0288 H2O [cytosol] + 0.000223 ferroheme o(2-) [cytosol] + 0.092056 L-histidine zwitterion [cytosol] + 0.282306 L-isoleucine zwitterion [cytosol] + 0.18569 potassium(1+) [cytosol] + 0.437778 L-leucine zwitterion [cytosol] + 3e-06 Lipoate (protein bound) [cytosol] + 0.333448 L-lysinium(1+) [cytosol] + 3.1e-05 malonyl-CoA(5-) [cytosol] + 0.149336 L-methionine [cytosol] + 0.008253 magnesium(2+) [cytosol] + 0.000223 (6R)-5,10-methylenetetrahydrofolate(2-) [cytosol] + 0.000658 manganese(2+) [cytosol] + 7e-06 molybdate [cytosol] + 7e-06 Molybdopterin cytosine dinucleotide [cytosol] + 7e-06 Molybdopterin guanine dinucleotide [cytosol] + 0.000223 menaquinol-8 [cytosol] + 0.001345 Two linked disacharide tripeptide murein units (uncrosslinked, middle of chain) [periplasm] + 0.000605 Two disacharide linked murein units, tripeptide crosslinked tetrapeptide (A2pm->D-ala) (middle of chain) [periplasm] + 0.005381 Two linked disacharide tetrapeptide murein units (uncrosslinked, middle of chain) [periplasm] + 0.005448 Two disacharide linked murein units, tetrapeptide corsslinked tetrapeptide (A2pm->D-ala) (middle of chain) [periplasm] + 0.000673 Three disacharide linked murein units (tetrapeptide crosslinked tetrapeptide (A2pm->D-ala) & tetrapeptide corsslinked tetrapeptide (A2pm->D-ala)) (middle of chain) [periplasm] + 0.001787 NAD(1-) [cytosol] + 4.5e-05 NADH(2-) [cytosol] + 0.000112 NADP(3-) [cytosol] + 0.000335 NADPH(4-) [cytosol] + 0.012379 ammonium [cytosol] + 0.000307 nickel(2+) [cytosol] + 0.044164 1,2-dihexadecanoyl-sn-glycero-3-phosphoethanolamine zwitterion [periplasm] + 0.03435 Phosphatidylethanolamine (dihexadec-9enoyl, n-C16:1) [periplasm] + 0.017704 Phosphatidylethanolamine (dioctadec-11-enoyl, n-C18:1) [periplasm] + 0.010599 Phosphatidylglycerol (dihexadecanoyl, n-C16:0) [periplasm] + 0.008244 Phosphatidylglycerol (dihexadec-9-enoyl, n-C16:1) [periplasm] + 0.004249 Phosphatidylglycerol (dioctadec-11-enoyl, n-C18:1) [periplasm] + 0.180021 L-phenylalanine zwitterion [cytosol] + 0.000223 ferroheme b(2-) [cytosol] + 0.214798 L-proline [cytosol] + 0.03327 1,4-butanediammonium [cytosol] + 0.000223 pyridoxal 5'-phosphate(2-) [cytosol] + 0.000223 ubiquinol-8 [cytosol] + 0.000223 riboflavin [cytosol] + 0.209684 L-serine [cytosol] + 0.000223 siroheme(8-) [cytosol] + 0.004126 sulfate [cytosol] + 0.006744 spermidine(3+) [cytosol] + 9.8e-05 succinyl-CoA(5-) [cytosol] + 0.000223 (6S)-5,6,7,8-tetrahydrofolate(2-) [cytosol] + 0.000223 thiamine(1+) diphosphate(3-) [cytosol] + 0.246506 L-threonine zwitterion [cytosol] + 0.055234 L-tryptophan zwitterion [cytosol] + 0.133993 L-tyrosine [cytosol] + 5.5e-05 ditrans,polycis-undecaprenyl diphosphate(3-) [cytosol] + 0.140101 UTP(4-) [cytosol] + 0.411184 L-valine zwitterion [cytosol] + 0.000324 zinc(2+) [cytosol] -> 75.3772 ADP(3-) [cytosol] + 75.3772 hydron [cytosol] + 75.3732 phosphate [cytosol] + 0.749831 diphosphate(3-) [cytosol]

19. Ribonucleoside-diphosphate reductase (ADP) (__Ecoli_panGEMs__RNDR1)
   ADP(3-) + Reduced thioredoxin -> dADP(3-) + H2O + Oxidized thioredoxin  (cytosol)
   Genes: (JPFDGIID_01201 and JPFDGIID_01591 and JPFDGIID_01590) or (JPFDGIID_04675 and JPFDGIID_01591 and JPFDGIID_01590)

20. Thioredoxin reductase (NADPH) (__Ecoli_panGEMs__TRDR)
   hydron + NADPH(4-) + Oxidized thioredoxin -> NADP(3-) + Reduced thioredoxin  (cytosol)
   Genes: (JPFDGIID_03052 and JPFDGIID_04675) or (JPFDGIID_01201 and JPFDGIID_03052)

21. Ribonucleoside-diphosphate reductase (CDP) (__Ecoli_panGEMs__RNDR3)
   CDP(3-) + Reduced thioredoxin -> dCDP(3-) + H2O + Oxidized thioredoxin  (cytosol)
   Genes: (JPFDGIID_04675 and JPFDGIID_01591 and JPFDGIID_01590) or (JPFDGIID_01201 and JPFDGIID_01591 and JPFDGIID_01590)

22. Ribonucleoside-diphosphate reductase (UDP) (__Ecoli_panGEMs__RNDR4)
   Reduced thioredoxin + UDP(3-) -> dUDP(3-) + H2O + Oxidized thioredoxin  (cytosol)
   Genes: (JPFDGIID_04675 and JPFDGIID_01591 and JPFDGIID_01590) or (JPFDGIID_01591 and JPFDGIID_01590 and JPFDGIID_01201)

23. Phosphoadenylyl-sulfate reductase (thioredoxin) (__Ecoli_panGEMs__PAPSR)
   3'-phosphonato-5'-adenylyl sulfate(4-) + Reduced thioredoxin -> 2 hydron + adenosine 3',5'-bismonophosphate(4-) + sulfite + Oxidized thioredoxin  (cytosol)
   Genes: (JPFDGIID_01201 and JPFDGIID_01043) or (JPFDGIID_04675 and JPFDGIID_01043)

24. FMN adenylyltransferase (__Ecoli_panGEMs__FMNAT)
   ATP(4-) + FMN + hydron -> FAD + diphosphate(3-)  (cytosol)
   Genes: JPFDGIID_03891

25. Glutamyl-tRNA reductase (__Ecoli_panGEMs__GLUTRR)
   L-Glutamyl-tRNA(Glu) + hydron + NADPH(4-) -> (S)-4-amino-5-oxopentanoic acid + NADP(3-) + TRNA (Glu)  (cytosol)
   Genes: JPFDGIID_02756

26. Glutamyl-tRNA synthetase (__Ecoli_panGEMs__GLUTRS)
   ATP(4-) + L-glutamate(1-) + TRNA (Glu) -> adenosine 5'-monophosphate(2-) + L-Glutamyl-tRNA(Glu) + diphosphate(3-)  (cytosol)
   Genes: JPFDGIID_01377

27. glutamate dehydrogenase (NADP) (GLUDy_1)
   L-glutamate(1-) + H2O + NADP(3-) <-> 2-oxoglutarate(2-) + hydron + NADPH(4-) + ammonium  (cytosol)
   Genes: JPFDGIID_02132 or (JPFDGIID_00517 and JPFDGIID_00518)

28. Beta-ketoacyl-ACP synthase (__Ecoli_panGEMs__KAS14)
   Acetyl-ACP + hydron + Malonyl-[acyl-carrier protein] -> Acyl carrier protein + Acetoacetyl-ACP + CO2  (cytosol)
   Genes: JPFDGIID_01500 or JPFDGIID_02859

29. Acyl-[acyl-carrier-protein] synthetase (n-C14:0) (__Ecoli_panGEMs__AACPS1)
   Acyl carrier protein + ATP(4-) + tetradecanoate -> adenosine 5'-monophosphate(2-) + Myristoyl-ACP (n-C14:0ACP) + diphosphate(3-)  (cytosol)
   Genes: JPFDGIID_02860 and JPFDGIID_00966

30. Endotoxin Synthesis (myristoyl transferase) (__Ecoli_panGEMs__EDTXS2)
   KDO(2)-lipid IV(A) with laurate + Myristoyl-ACP (n-C14:0ACP) -> Acyl carrier protein + (Kdo)2-lipid A(6-) (E. coli)  (cytosol)
   Genes: JPFDGIID_02034

31. Malonyl-CoA-ACP transacylase (__Ecoli_panGEMs__MCOATA)
   Acyl carrier protein + malonyl-CoA(5-) <-> coenzyme A(4-) + Malonyl-[acyl-carrier protein]  (cytosol)
   Genes: JPFDGIID_02860 and JPFDGIID_02862

32. Malonyl-ACP decarboxylase (__Ecoli_panGEMs__MACPD)
   hydron + Malonyl-[acyl-carrier protein] -> Acetyl-ACP + CO2  (cytosol)
   Genes: JPFDGIID_01500

33. Acetyl-CoA ACP transacylase (__Ecoli_panGEMs__ACOATA)
   Acyl carrier protein + acetyl-CoA(4-) <-> Acetyl-ACP + coenzyme A(4-)  (cytosol)
   Genes: JPFDGIID_02860 and JPFDGIID_02863

34. Acyl-carrier protein synthase (__Ecoli_panGEMs__ACPS1)
   Apoprotein + coenzyme A(4-) -> Acyl carrier protein + hydron + adenosine 3',5'-bismonophosphate(4-)  (cytosol)
   Genes: JPFDGIID_01220 or JPFDGIID_00275

35. Acyl-[acyl-carrier-protein] synthetase  (n-C14:1) (__Ecoli_panGEMs__AACPS2)
   Acyl carrier protein + ATP(4-) + myristoleate -> adenosine 5'-monophosphate(2-) + diphosphate(3-) + Cis-tetradec-7-enoyl-[acyl-carrier protein] (n-C14:1)  (cytosol)
   Genes: JPFDGIID_02860 and JPFDGIID_00966

36. 3-oxoacyl-[acyl-carrier-protein] synthase (n-C16:1) (__Ecoli_panGEMs__3OAS161)
   hydron + Malonyl-[acyl-carrier protein] + Cis-tetradec-7-enoyl-[acyl-carrier protein] (n-C14:1) -> 3-oxo-cis-palm-9-eoyl-[acyl-carrier protein] + Acyl carrier protein + CO2  (cytosol)
   Genes: JPFDGIID_01500

37. 3-oxoacyl-[acyl-carrier-protein] reductase (n-C16:1) (__Ecoli_panGEMs__3OAR161)
   3-oxo-cis-palm-9-eoyl-[acyl-carrier protein] + hydron + NADPH(4-) -> (R)-3-hydroxy-cis-palm-9-eoyl-[acyl-carrier protein] + NADP(3-)  (cytosol)
   Genes: JPFDGIID_02861

38. 3-hydroxyacyl-[acyl-carrier-protein] dehydratase (n-C16:1) (__Ecoli_panGEMs__3HAD161)
   (R)-3-hydroxy-cis-palm-9-eoyl-[acyl-carrier protein] -> H2O + Trans-3-cis-9-palmitoleoyl-[acyl-carrier protein]  (cytosol)
   Genes: JPFDGIID_02988 or JPFDGIID_03737

39. Enoyl-[acyl-carrier-protein] reductase (NADH) (n-C16:1) (__Ecoli_panGEMs__EAR161x)
   hydron + NADH(2-) + Trans-3-cis-9-palmitoleoyl-[acyl-carrier protein] -> Cis-hexadec-9-enoyl-[acyl-carrier protein] (n-C16:1) + NAD(1-)  (cytosol)
   Genes: JPFDGIID_02671

40. Endotoxin Synthesis (palmitoleoyl ACP) (__Ecoli_panGEMs__EDTXS3)
   Cis-hexadec-9-enoyl-[acyl-carrier protein] (n-C16:1) + (KDO)2-lipid IVA(6-) -> Acyl carrier protein + KDO(2)-lipid IV(A) with palmitoleoyl  (cytosol)
   Genes: JPFDGIID_01397

41. Acyl-[acyl-carrier-protein] synthetase  (n-C16:0) (__Ecoli_panGEMs__AACPS3)
   Acyl carrier protein + ATP(4-) + hexadecanoate -> adenosine 5'-monophosphate(2-) + Palmitoyl-ACP (n-C16:0ACP) + diphosphate(3-)  (cytosol)
   Genes: JPFDGIID_02860 and JPFDGIID_00966

42. Glycerol-3-phosphate acyltransferase (C16:0) (__Ecoli_panGEMs__G3PAT160)
   sn-glycerol 3-phosphate(2-) + Palmitoyl-ACP (n-C16:0ACP) -> 1-palmitoyl-sn-glycerol 3-phosphate(2-) + Acyl carrier protein  (cytosol)
   Genes: JPFDGIID_02860 and JPFDGIID_04336

43. 1-hexadecanoyl-sn-glycerol 3-phosphate O-acyltransferase (n-C16:0) (__Ecoli_panGEMs__AGPAT160)
   1-palmitoyl-sn-glycerol 3-phosphate(2-) + Palmitoyl-ACP (n-C16:0ACP) -> Acyl carrier protein + 1,2-dihexadecanoyl-sn-glycerol-3-phosphate(2-)  (cytosol)
   Genes: JPFDGIID_00708

44. Acyl-[acyl-carrier-protein] synthetase  (n-C16:1) (__Ecoli_panGEMs__AACPS4)
   Acyl carrier protein + ATP(4-) + palmitoleate -> adenosine 5'-monophosphate(2-) + Cis-hexadec-9-enoyl-[acyl-carrier protein] (n-C16:1) + diphosphate(3-)  (cytosol)
   Genes: JPFDGIID_00966 and JPFDGIID_02860

45. 3-oxoacyl-[acyl-carrier-protein] synthase (n-C18:1) (__Ecoli_panGEMs__3OAS181)
   hydron + Cis-hexadec-9-enoyl-[acyl-carrier protein] (n-C16:1) + Malonyl-[acyl-carrier protein] -> 3-oxo-cis-vacc-11-enoyl-[acyl-carrier protein] + Acyl carrier protein + CO2  (cytosol)
   Genes: JPFDGIID_02859

46. 3-oxoacyl-[acyl-carrier-protein] reductase (n-C18:1) (__Ecoli_panGEMs__3OAR181)
   3-oxo-cis-vacc-11-enoyl-[acyl-carrier protein] + hydron + NADPH(4-) -> (R)-3-hydroxy-cis-vacc-11-enoyl-[acyl-carrier protein] + NADP(3-)  (cytosol)
   Genes: JPFDGIID_02861

47. 3-hydroxyacyl-[acyl-carrier-protein] dehydratase (n-C18:1) (__Ecoli_panGEMs__3HAD181)
   (R)-3-hydroxy-cis-vacc-11-enoyl-[acyl-carrier protein] -> H2O + Trans-3-cis-11-vacceoyl-[acyl-carrier protein]  (cytosol)
   Genes: JPFDGIID_02988 or JPFDGIID_03737

48. Enoyl-[acyl-carrier-protein] reductase (NADH) (n-C18:1) (__Ecoli_panGEMs__EAR181x)
   hydron + NADH(2-) + Trans-3-cis-11-vacceoyl-[acyl-carrier protein] -> NAD(1-) + Cis-octadec-11-enoyl-[acyl-carrier protein] (n-C18:1)  (cytosol)
   Genes: JPFDGIID_02671

49. Glycerol-3-phosphate acyltransferase (C18:1) (__Ecoli_panGEMs__G3PAT181)
   sn-glycerol 3-phosphate(2-) + Cis-octadec-11-enoyl-[acyl-carrier protein] (n-C18:1) -> 1-octadec-11-enoyl-sn-glycerol 3-phosphate + Acyl carrier protein  (cytosol)
   Genes: JPFDGIID_02860 and JPFDGIID_04336

50. 1-octadec-7-enoyl-sn-glycerol 3-phosphate O-acyltransferase (n-C18:1) (__Ecoli_panGEMs__AGPAT181)
   1-octadec-11-enoyl-sn-glycerol 3-phosphate + Cis-octadec-11-enoyl-[acyl-carrier protein] (n-C18:1) -> Acyl carrier protein + 1,2-dioctadec-11-enoyl-sn-glycerol 3-phosphate  (cytosol)
   Genes: JPFDGIID_00708

51. UDP-N-acetylglucosamine acyltransferase (__Ecoli_panGEMs__UAGAAT)
   (R)-3-Hydroxytetradecanoyl-[acyl-carrier protein] + UDP-N-acetyl-alpha-D-glucosamine(2-) <-> Acyl carrier protein + UDP-3-O-[(3R)-3-hydroxytetradecanoyl]-N-acetylglucosamine(2-)  (cytosol)
   Genes: JPFDGIID_02860 and JPFDGIID_03736

52. Acyl-[acyl-carrier-protein] synthetase  (n-C18:1) (__Ecoli_panGEMs__AACPS5)
   Acyl carrier protein + ATP(4-) + oleate -> adenosine 5'-monophosphate(2-) + Cis-octadec-11-enoyl-[acyl-carrier protein] (n-C18:1) + diphosphate(3-)  (cytosol)
   Genes: JPFDGIID_02860 and JPFDGIID_00966

53. Acyl-(acyl carrier protein):phosphate acyltransferase (C18:1) (__Ecoli_panGEMs__ACPPAT181)
   hydron + Cis-octadec-11-enoyl-[acyl-carrier protein] (n-C18:1) + phosphate -> Acyl carrier protein + Octadecanoyl-phosphate (n-C18:1)  (cytosol)
   Genes: JPFDGIID_02860 and JPFDGIID_02864

54. Acyl-[acyl-carrier-protein] synthetase  (n-C10:0) (__Ecoli_panGEMs__AACPS8)
   Acyl carrier protein + ATP(4-) + decanoate -> adenosine 5'-monophosphate(2-) + Decanoyl-ACP (n-C10:0ACP) + diphosphate(3-)  (cytosol)
   Genes: JPFDGIID_02860 and JPFDGIID_00966

55. 3-oxoacyl-[acyl-carrier-protein] synthase (n-C12:0) (__Ecoli_panGEMs__3OAS120)
   Decanoyl-ACP (n-C10:0ACP) + hydron + Malonyl-[acyl-carrier protein] -> 3-Oxododecanoyl-[acyl-carrier protein] + Acyl carrier protein + CO2  (cytosol)
   Genes: JPFDGIID_02859 or JPFDGIID_01500

56. 3-oxoacyl-[acyl-carrier-protein] reductase (n-C12:0) (__Ecoli_panGEMs__3OAR120)
   3-Oxododecanoyl-[acyl-carrier protein] + hydron + NADPH(4-) <-> (R)-3-Hydroxydodecanoyl-[acyl-carrier protein] + NADP(3-)  (cytosol)
   Genes: JPFDGIID_02861

57. 3-hydroxyacyl-[acyl-carrier-protein] dehydratase (n-C12:0) (__Ecoli_panGEMs__3HAD120)
   (R)-3-Hydroxydodecanoyl-[acyl-carrier protein] -> H2O + Trans-Dodec-2-enoyl-[acyl-carrier protein]  (cytosol)
   Genes: JPFDGIID_03737 or JPFDGIID_02988

58. Enoyl-[acyl-carrier-protein] reductase (NADPH) (n-C12:0) (__Ecoli_panGEMs__EAR120y)
   hydron + NADPH(4-) + Trans-Dodec-2-enoyl-[acyl-carrier protein] -> Dodecanoyl-ACP (n-C12:0ACP) + NADP(3-)  (cytosol)
   Genes: JPFDGIID_02671

59. Endotoxin Synthesis (lauroyl transferase) (__Ecoli_panGEMs__EDTXS1)
   Dodecanoyl-ACP (n-C12:0ACP) + (KDO)2-lipid IVA(6-) -> Acyl carrier protein + KDO(2)-lipid IV(A) with laurate  (cytosol)
   Genes: JPFDGIID_02901

60. Acyl-[acyl-carrier-protein] synthetase  (n-C8:0) (__Ecoli_panGEMs__AACPS9)
   Acyl carrier protein + ATP(4-) + octanoate -> adenosine 5'-monophosphate(2-) + Octanoyl-ACP (n-C8:0ACP) + diphosphate(3-)  (cytosol)
   Genes: JPFDGIID_02860 and JPFDGIID_00966

61. 3-oxoacyl-[acyl-carrier-protein] synthase (n-C10:0) (__Ecoli_panGEMs__3OAS100)
   hydron + Malonyl-[acyl-carrier protein] + Octanoyl-ACP (n-C8:0ACP) -> 3-Oxodecanoyl-[acyl-carrier protein] + Acyl carrier protein + CO2  (cytosol)
   Genes: JPFDGIID_01500 or JPFDGIID_02859

62. 3-oxoacyl-[acyl-carrier-protein] reductase (n-C10:0) (__Ecoli_panGEMs__3OAR100)
   3-Oxodecanoyl-[acyl-carrier protein] + hydron + NADPH(4-) <-> (R)-3-Hydroxydecanoyl-[acyl-carrier protein] + NADP(3-)  (cytosol)
   Genes: JPFDGIID_02861

63. 3-hydroxyacyl-[acyl-carrier-protein] dehydratase (n-C10:0) (__Ecoli_panGEMs__3HAD100)
   (R)-3-Hydroxydecanoyl-[acyl-carrier protein] -> H2O + Trans-Dec-2-enoyl-[acyl-carrier protein]  (cytosol)
   Genes: JPFDGIID_02988 or JPFDGIID_03737

64. Trans-2-decenoyl-ACP isomerase (__Ecoli_panGEMs__T2DECAI)
   Trans-Dec-2-enoyl-[acyl-carrier protein] <-> Cis-dec-3-enoyl-[acyl-carrier protein] (n-C10:1)  (cytosol)
   Genes: JPFDGIID_02988

65. 3-oxoacyl-[acyl-carrier-protein] synthase (n-C12:1) (__Ecoli_panGEMs__3OAS121)
   Cis-dec-3-enoyl-[acyl-carrier protein] (n-C10:1) + hydron + Malonyl-[acyl-carrier protein] -> 3-oxo-cis-dodec-5-enoyl-[acyl-carrier protein] + Acyl carrier protein + CO2  (cytosol)
   Genes: JPFDGIID_01500

66. 3-oxoacyl-[acyl-carrier-protein] reductase (n-C12:1) (__Ecoli_panGEMs__3OAR121)
   3-oxo-cis-dodec-5-enoyl-[acyl-carrier protein] + hydron + NADPH(4-) -> (R)-3-hydroxy-cis-dodec-5-enoyl-[acyl-carrier protein] + NADP(3-)  (cytosol)
   Genes: JPFDGIID_02861

67. 3-hydroxyacyl-[acyl-carrier-protein] dehydratase (n-C12:1) (__Ecoli_panGEMs__3HAD121)
   (R)-3-hydroxy-cis-dodec-5-enoyl-[acyl-carrier protein] -> H2O + Trans-3-cis-5-dodecenoyl-[acyl-carrier protein]  (cytosol)
   Genes: JPFDGIID_02988 or JPFDGIID_03737

68. Enoyl-[acyl-carrier-protein] reductase (NADPH) (n-C12:1) (__Ecoli_panGEMs__EAR121y)
   hydron + NADPH(4-) + Trans-3-cis-5-dodecenoyl-[acyl-carrier protein] -> Cis-dodec-5-enoyl-[acyl-carrier protein] (n-C12:1) + NADP(3-)  (cytosol)
   Genes: JPFDGIID_02671

69. 3-oxoacyl-[acyl-carrier-protein] synthase (n-C14:1) (__Ecoli_panGEMs__3OAS141)
   Cis-dodec-5-enoyl-[acyl-carrier protein] (n-C12:1) + hydron + Malonyl-[acyl-carrier protein] -> 3-oxo-cis-myristol-7-eoyl-[acyl-carrier protein] + Acyl carrier protein + CO2  (cytosol)
   Genes: JPFDGIID_01500

70. 3-oxoacyl-[acyl-carrier-protein] reductase (n-C14:1) (__Ecoli_panGEMs__3OAR141)
   3-oxo-cis-myristol-7-eoyl-[acyl-carrier protein] + hydron + NADPH(4-) -> (R)-3-hydroxy-cis-myristol-7-eoyl-[acyl-carrier protein] + NADP(3-)  (cytosol)
   Genes: JPFDGIID_02861

71. 3-hydroxyacyl-[acyl-carrier-protein] dehydratase (n-C14:1) (__Ecoli_panGEMs__3HAD141)
   (R)-3-hydroxy-cis-myristol-7-eoyl-[acyl-carrier protein] -> H2O + Trans-3-cis-7-myristoleoyl-[acyl-carrier protein]  (cytosol)
   Genes: JPFDGIID_02988 or JPFDGIID_03737

72. Enoyl-[acyl-carrier-protein] reductase (NADPH) (n-C14:1) (__Ecoli_panGEMs__EAR141y)
   hydron + NADPH(4-) + Trans-3-cis-7-myristoleoyl-[acyl-carrier protein] -> NADP(3-) + Cis-tetradec-7-enoyl-[acyl-carrier protein] (n-C14:1)  (cytosol)
   Genes: JPFDGIID_02671

73. Glycerol-3-phosphate acyltransferase (C14:1) (__Ecoli_panGEMs__G3PAT141)
   sn-glycerol 3-phosphate(2-) + Cis-tetradec-7-enoyl-[acyl-carrier protein] (n-C14:1) -> 1-tetradec-7-enoyl-sn-glycerol 3-phosphate + Acyl carrier protein  (cytosol)
   Genes: JPFDGIID_02860 and JPFDGIID_04336

74. 1-tetradec-7-enoyl-sn-glycerol 3-phosphate O-acyltransferase (n-C14:1) (__Ecoli_panGEMs__AGPAT141)
   1-tetradec-7-enoyl-sn-glycerol 3-phosphate + Cis-tetradec-7-enoyl-[acyl-carrier protein] (n-C14:1) -> Acyl carrier protein + 1,2-ditetradec-7-enoyl-sn-glycerol 3-phosphate  (cytosol)
   Genes: JPFDGIID_00708

75. Acyl-[acyl-carrier-protein] synthetase  (n-C18:0) (__Ecoli_panGEMs__AACPS6)
   Acyl carrier protein + ATP(4-) + octadecanoate -> adenosine 5'-monophosphate(2-) + Octadecanoyl-ACP (n-C18:0ACP) + diphosphate(3-)  (cytosol)
   Genes: JPFDGIID_02860 and JPFDGIID_00966

76. Glycerol-3-phosphate acyltransferase (C18:0) (__Ecoli_panGEMs__G3PAT180)
   sn-glycerol 3-phosphate(2-) + Octadecanoyl-ACP (n-C18:0ACP) -> 1-stearoyl-sn-glycero-3-phosphate(2-) + Acyl carrier protein  (cytosol)
   Genes: JPFDGIID_02860 and JPFDGIID_04336

77. 1-octadecanoyl-sn-glycerol 3-phosphate O-acyltransferase (n-C18:0) (__Ecoli_panGEMs__AGPAT180)
   1-stearoyl-sn-glycero-3-phosphate(2-) + Octadecanoyl-ACP (n-C18:0ACP) -> Acyl carrier protein + 1,2-dioctadecanoyl-sn-glycerol 3-phosphate  (cytosol)
   Genes: JPFDGIID_00708

78. Acyl-[acyl-carrier-protein] synthetase  (n-C12:0) (__Ecoli_panGEMs__AACPS7)
   Acyl carrier protein + ATP(4-) + dodecanoate -> adenosine 5'-monophosphate(2-) + Dodecanoyl-ACP (n-C12:0ACP) + diphosphate(3-)  (cytosol)
   Genes: JPFDGIID_02860 and JPFDGIID_00966

79. 1-tetradecanoyl-sn-glycerol 3-phosphate O-acyltransferase (n-C12:0) (__Ecoli_panGEMs__AGPAT120)
   1-lauroyl-sn-glycerol 3-phosphate(2-) + Dodecanoyl-ACP (n-C12:0ACP) -> Acyl carrier protein + 1,2-didodecanoyl-sn-glycerol 3-phosphate  (cytosol)
   Genes: JPFDGIID_00708

80. Phosphatidate phosphatase (n-C12:0) (__Ecoli_panGEMs__PAPA120)
   H2O + 1,2-didodecanoyl-sn-glycerol 3-phosphate -> 1,2-dilauroyl-sn-glycerol + phosphate  (cytosol)
   Genes: JPFDGIID_02682

81. Diacylglycerol kinase (n-C12:0) (__Ecoli_panGEMs__DAGK120)
   1,2-dilauroyl-sn-glycerol + ATP(4-) -> ADP(3-) + hydron + 1,2-didodecanoyl-sn-glycerol 3-phosphate  (cytosol)
   Genes: JPFDGIID_04335

82. CDP-diacylglycerol synthetase (n-C12:0) (__Ecoli_panGEMs__DASYN120)
   CTP(4-) + hydron + 1,2-didodecanoyl-sn-glycerol 3-phosphate -> CDP-1,2-didodecanoylglycerol + diphosphate(3-)  (cytosol)
   Genes: JPFDGIID_03742

83. Phosphatidylglycerol synthase (n-C12:0) (__Ecoli_panGEMs__PGSA120)
   CDP-1,2-didodecanoylglycerol + sn-glycerol 3-phosphate(2-) -> cytidine 5'-monophosphate(2-) + hydron + Phosphatidylglycerophosphate (didodecanoyl, n-C12:0)  (cytosol)
   Genes: JPFDGIID_01976

84. Phosphatidylglycerol phosphate phosphatase (n-C14:0) (__Ecoli_panGEMs__PGPP120)
   H2O + Phosphatidylglycerophosphate (didodecanoyl, n-C12:0) -> Phosphatidylglycerol (didodecanoyl, n-C12:0) + phosphate  (cytosol)
   Genes: JPFDGIID_03503 or JPFDGIID_02682

85. Lysophospholipase L2 (acyltransferase, 2-acyl-glycerophosphoglycerol, n-C12:0) (__Ecoli_panGEMs__LPLIPAL2ATG120)
   2-Acyl-sn-glycero-3-phosphoglycerol (n-C12:0) + Phosphatidylglycerol (didodecanoyl, n-C12:0) -> Acyl phosphatidylglycerol (n-C12:0) + sn-glycero-3-phosphoglycerol(1-)  (cytosol)
   Genes: JPFDGIID_04629

86. Lysophospholipase L2 (acyltransferase, 2-acyl-glycerophosphoethanolamine, n-C12:0) (__Ecoli_panGEMs__LPLIPAL2ATE120)
   2-Acyl-sn-glycero-3-phosphoethanolamine (n-C12:0) + Phosphatidylglycerol (didodecanoyl, n-C12:0) -> Acyl phosphatidylglycerol (n-C12:0) + glycerophosphatidylethanolamine  (cytosol)
   Genes: JPFDGIID_04629

87. FAD reductase (__Ecoli_panGEMs__FADRx)
   FAD + hydron + NADH(2-) -> FADH2(2-) + NAD(1-)  (cytosol)
   Genes: JPFDGIID_04609

88. Fe(III) reduction (__Ecoli_panGEMs__FE3Ri)
   FADH2(2-) + 2 iron(3+) -> FAD + 2 iron(2+) + 2 hydron  (cytosol)
   Genes: JPFDGIID_04609

89. Sirohydrochlorin ferrochelatase (__Ecoli_panGEMs__SHCHF)
   iron(2+) + Sirohydrochlorin -> 3 hydron + siroheme(8-)  (cytosol)
   Genes: JPFDGIID_00381

90. FMN reductase (__Ecoli_panGEMs__FMNRx2)
   FMN + hydron + NADPH(4-) -> FMNH2(2-) + NADP(3-)  (cytosol)
   Genes: JPFDGIID_04609 or JPFDGIID_03005 or (JPFDGIID_01041 and JPFDGIID_01042)

91. FMNH2-dependent monooxygenase (__Ecoli_panGEMs__FDMO)
   FMNH2(2-) + isethionate + dioxygen -> FMN + (Z)-1,2-ethenediol + H2O + hydron + sulfite  (cytosol)
   Genes: JPFDGIID_03007

92. Acid phosphatase (FMN) (__Ecoli_panGEMs__ACP1_FMN)
   FMN + H2O -> phosphate + riboflavin  (cytosol)
   Genes: JPFDGIID_04643 or JPFDGIID_03474 or JPFDGIID_03097

93. Riboflavin kinase (__Ecoli_panGEMs__RBFK)
   ATP(4-) + riboflavin -> ADP(3-) + FMN + hydron  (cytosol)
   Genes: JPFDGIID_03891

94. FMN reductase (__Ecoli_panGEMs__FMNRx)
   FMN + hydron + NADH(2-) -> FMNH2(2-) + NAD(1-)  (cytosol)
   Genes: JPFDGIID_03005 or JPFDGIID_04609

95. FMNH2-dependent monooxygenase (ethanesulfonate) (__Ecoli_panGEMs__FDMO3)
   ethanesulfonate + FMNH2(2-) + dioxygen -> acetaldehyde + FMN + H2O + hydron + sulfite  (cytosol)
   Genes: JPFDGIID_03007

96. 5,10-methylenetetrahydrofolate reductase (NADH) (__Ecoli_panGEMs__MTHFR2)
   2 hydron + (6R)-5,10-methylenetetrahydrofolate(2-) + NADH(2-) -> 5-Methyltetrahydrofolate + NAD(1-)  (cytosol)
   Genes: JPFDGIID_04450

97. Methionine synthase (__Ecoli_panGEMs__METS)
   5-Methyltetrahydrofolate + L-homocysteine zwitterion -> hydron + L-methionine + (6S)-5,6,7,8-tetrahydrofolate(2-)  (cytosol)
   Genes: JPFDGIID_04364 or JPFDGIID_04625

98. Beta-ketoacyl-ACP synthase (2) (__Ecoli_panGEMs__KAS15)
   acetyl-CoA(4-) + hydron + Malonyl-[acyl-carrier protein] -> Acetoacetyl-ACP + CO2 + coenzyme A(4-)  (cytosol)
   Genes: JPFDGIID_02863

99. 3-oxoacyl-[acyl-carrier-protein] reductase (n-C4:0) (__Ecoli_panGEMs__3OAR40)
   Acetoacetyl-ACP + hydron + NADPH(4-) <-> (3R)-3-Hydroxyacyl-[acyl-carrier protein] + NADP(3-)  (cytosol)
   Genes: JPFDGIID_02861

100. 3-hydroxyacyl-[acyl-carrier-protein] dehydratase (n-C4:0) (__Ecoli_panGEMs__3HAD40)
   (3R)-3-Hydroxyacyl-[acyl-carrier protein] -> But-2-enoyl-[acyl-carrier protein] + H2O  (cytosol)
   Genes: JPFDGIID_02988 or JPFDGIID_03737

101. Enoyl-[acyl-carrier-protein] reductase (NADPH) (n-C4:0) (__Ecoli_panGEMs__EAR40y)
   But-2-enoyl-[acyl-carrier protein] + hydron + NADPH(4-) -> Butyryl-ACP (n-C4:0ACP) + NADP(3-)  (cytosol)
   Genes: JPFDGIID_02671

102. 3-oxoacyl-[acyl-carrier-protein] synthase (n-C6:0) (__Ecoli_panGEMs__3OAS60)
   Butyryl-ACP (n-C4:0ACP) + hydron + Malonyl-[acyl-carrier protein] -> 3-Oxohexanoyl-[acyl-carrier protein] + Acyl carrier protein + CO2  (cytosol)
   Genes: JPFDGIID_02859 or JPFDGIID_01500

103. 3-oxoacyl-[acyl-carrier-protein] reductase (n-C6:0) (__Ecoli_panGEMs__3OAR60)
   3-Oxohexanoyl-[acyl-carrier protein] + hydron + NADPH(4-) <-> (R)-3-Hydroxyhexanoyl-[acyl-carrier protein] + NADP(3-)  (cytosol)
   Genes: JPFDGIID_02861

104. 3-hydroxyacyl-[acyl-carrier-protein] dehydratase (n-C6:0) (__Ecoli_panGEMs__3HAD60)
   (R)-3-Hydroxyhexanoyl-[acyl-carrier protein] -> H2O + Trans-Hex-2-enoyl-[acyl-carrier protein]  (cytosol)
   Genes: JPFDGIID_02988 or JPFDGIID_03737

105. Enoyl-[acyl-carrier-protein] reductase (NADPH) (n-C6:0) (__Ecoli_panGEMs__EAR60y)
   hydron + NADPH(4-) + Trans-Hex-2-enoyl-[acyl-carrier protein] -> Hexanoyl-ACP (n-C6:0ACP) + NADP(3-)  (cytosol)
   Genes: JPFDGIID_02671

106. 3-oxoacyl-[acyl-carrier-protein] synthase (n-C8:0) (__Ecoli_panGEMs__3OAS80)
   hydron + Hexanoyl-ACP (n-C6:0ACP) + Malonyl-[acyl-carrier protein] -> 3-Oxooctanoyl-[acyl-carrier protein] + Acyl carrier protein + CO2  (cytosol)
   Genes: JPFDGIID_01500 or JPFDGIID_02859

107. 3-oxoacyl-[acyl-carrier-protein] reductase (n-C8:0) (__Ecoli_panGEMs__3OAR80)
   3-Oxooctanoyl-[acyl-carrier protein] + hydron + NADPH(4-) <-> (R)-3-Hydroxyoctanoyl-[acyl-carrier protein] + NADP(3-)  (cytosol)
   Genes: JPFDGIID_02861

108. 3-hydroxyacyl-[acyl-carrier-protein] dehydratase (n-C8:0) (__Ecoli_panGEMs__3HAD80)
   (R)-3-Hydroxyoctanoyl-[acyl-carrier protein] -> H2O + Trans-Oct-2-enoyl-[acyl-carrier protein]  (cytosol)
   Genes: JPFDGIID_02988 or JPFDGIID_03737

109. Enoyl-[acyl-carrier-protein] reductase (NADPH) (n-C8:0) (__Ecoli_panGEMs__EAR80y)
   hydron + NADPH(4-) + Trans-Oct-2-enoyl-[acyl-carrier protein] -> NADP(3-) + Octanoyl-ACP (n-C8:0ACP)  (cytosol)
   Genes: JPFDGIID_02671

110. Fatty-acyl-ACP hydrolase (__Ecoli_panGEMs__FA80ACPHi)
   H2O + Octanoyl-ACP (n-C8:0ACP) -> Acyl carrier protein + hydron + octanoate  (cytosol)
   Genes: JPFDGIID_03519

111. CDP-diacylglycerol synthetase (n-C16:1) (__Ecoli_panGEMs__DASYN161)
   CTP(4-) + hydron + 1,2-dihexadec-9-enoyl-sn-glycerol 3-phosphate -> CDP-1,2-dihexadec-9-enoylglycerol + diphosphate(3-)  (cytosol)
   Genes: JPFDGIID_03742

112. CDP-Diacylglycerol pyrophostatase (n-C16:1) (__Ecoli_panGEMs__CDAPPA161)
   CDP-1,2-dihexadec-9-enoylglycerol + H2O -> cytidine 5'-monophosphate(2-) + 2 hydron + 1,2-dihexadec-9-enoyl-sn-glycerol 3-phosphate  (cytosol)
   Genes: JPFDGIID_04484

113. Phosphatidate phosphatase (n-C16:1) (__Ecoli_panGEMs__PAPA161)
   H2O + 1,2-dihexadec-9-enoyl-sn-glycerol 3-phosphate -> 1,2-di-palmitoleoyl-2-sn-glycerol + phosphate  (cytosol)
   Genes: JPFDGIID_02682

114. Diacylglycerol kinase (n-C16:1) (__Ecoli_panGEMs__DAGK161)
   1,2-di-palmitoleoyl-2-sn-glycerol + ATP(4-) -> ADP(3-) + hydron + 1,2-dihexadec-9-enoyl-sn-glycerol 3-phosphate  (cytosol)
   Genes: JPFDGIID_04335

115. Ribonucleoside-diphosphate reductase (ADP) (glutaredoxin) (__Ecoli_panGEMs__RNDR1b)
   ADP(3-) + Glutaredoxin (reduced) -> dADP(3-) + Glutaredoxin (oxidized) + H2O  (cytosol)
   Genes: (JPFDGIID_01139 and JPFDGIID_01138 and JPFDGIID_02891) or (JPFDGIID_01139 and JPFDGIID_01138 and JPFDGIID_00111) or (JPFDGIID_03092 and JPFDGIID_01139 and JPFDGIID_01138) or (JPFDGIID_01139 and JPFDGIID_01138 and JPFDGIID_02240)